Organism: Saccharomyces cerevisiae S288C
Source: YMDB

Proteins:
Probable 1-acyl-sn-glycerol-3-phosphate acyltransferase (SLC1, YDL052C, P33333); Glycerol-3-phosphate O-acyltransferase 1 (GPT1, YBL011W, P32784); Glycerol-3-phosphate O-acyltransferase 2 (GPT2, YKR067W, P36148); Lysophospholipid acyltransferase (ALE1, YOR175C, Q08548); CDP-diacylglycerol--glycerol-3-phosphate 3-phosphatidyltransferase (PGS1, YCL004W, P25578); Phosphatidate cytidylyltransferase (CDS1, YBR029C, P38221); Cardiolipin synthase (CRD1, YDL142C, Q07560); Lipase 5 (TGL5, YOR081C, Q12043); Lipase 4 (TGL4, YKR089C, P36165); Phosphatidylglycerophosphatase GEP4, mitochondrial (GEP4, YHR100C, P38812); Taz1p (N1NWI7); Cld1p (N1P9W4); Mitochondrial distribution and morphology protein 35 (MDM35, YKL053C-A, O60200); Mitochondrial distribution and morphology protein 10 (MDM10, YAL010C, P18409); Maintenance of mitochondrial morphology protein 1 (MMM1, YLL006W, P41800); Mitochondrial distribution and morphology protein 34 (MDM34, YGL219C, P53083); Phosphatidate cytidylyltransferase, mitochondrial (TAM41, YGR046W, P53230); Protein UPS1, mitochondrial (UPS1, YLR193C, Q05776); Lysophosphatidic acid:oleoyl-CoA acyltransferase 1 (LOA1, YPR139C, Q06508); Mitochondrial distribution and morphology protein 12 (MDM12, YOL009C, Q92328)

Metabolites:
Coenzyme A; Glycerol 3-phosphate; Pyrophosphate; LPA(16:0/0:0); Cytidine triphosphate; Palmityl-CoA; Dihydroxyacetone phosphate; Cytidine monophosphate; NADPH; NADP; hexadec-2-enoyl-CoA; palmitoyl-CoA; hydron; water; phosphate; PA(16:0/16:1(9Z)); CL(14:1(11Z)/14:1(11Z)/14:1(9Z)/24:0); 1-MLCL(0:0/16:0/16:0/16:0); 2-MLCL(16:0/16:0/16:0/0:0); CDP-DG(14:1(11Z)/14:1(11Z)); CDP-DG(14:1(9Z)/24:0); PA(14:1(11Z)/14:1(11Z)); PGP(16:0/16:0); PG(16:0/16:0); Glycerone phosphate

Reactions of these enzymes among the pathway's metabolites:
1. PA(14:1(11Z)/14:1(11Z)) + Hydrogen Ion + Cytidine triphosphate => Pyrophosphate + CDP-DG(14:1(11Z)/14:1(11Z)); enzyme: Phosphatidate cytidylyltransferase (CDS1), Phosphatidate cytidylyltransferase, mitochondrial (TAM41)
2. CDP-DG(14:1(11Z)/14:1(11Z)) + Glycerol 3-phosphate => PGP(16:0/16:0) + Hydrogen Ion + Cytidine monophosphate; enzyme: CDP-diacylglycerol--glycerol-3-phosphate 3-phosphatidyltransferase (PGS1)
3. PGP(16:0/16:0) + water => phosphate + PG(16:0/16:0); enzyme: Phosphatidylglycerophosphatase GEP4, mitochondrial (GEP4)
4. PG(16:0/16:0) + CDP-DG(14:1(9Z)/24:0) => Cytidine monophosphate + Hydrogen Ion + CL(14:1(11Z)/14:1(11Z)/14:1(9Z)/24:0); enzyme: Cardiolipin synthase (CRD1)
5. CL(14:1(11Z)/14:1(11Z)/14:1(9Z)/24:0) => 1-MLCL(0:0/16:0/16:0/16:0); enzyme: Cld1p (N1P9W4)
6. 2-MLCL(16:0/16:0/16:0/0:0) => CL(14:1(11Z)/14:1(11Z)/14:1(9Z)/24:0); enzyme: Taz1p (N1NWI7)

Pathway: Cardiolipin Biosynthesis CL(14:1(11Z)/14:1(11Z)/14:1(9Z)/24:0) (PW009351)